One subsystem of Mycobacterium_tuberculosis_SEED_model (slillington/Mtb_inhibition), a genome-scale metabolic model of Mycobacterium tuberculosis: 3 reactions and 4 genes.
The model file names no subsystems; reactions are grouped by the subsystem or pathway that their identifiers have in BiGG, VMH, KEGG or MetaCyc, so a group may be only a fragment of its pathway.

- 2-Oxo-6-aminocaproate => H2O + H+ + delta1-Piperideine-2-carboxylate in the cytosol_0. 6-Amino-2-oxohexanoate cyclation, encoded by unknown gene.
- D-Lysine <=> 2,5-Diaminohexanoate in the cytosol_0. D-2,6-Diaminohexanoic acid 5,6-aminomutase (EC 5.4.3.4), encoded by BKU49_RS02705 or WP_003402844.1.
- H2O + NADP + Lysopine <=> NADPH + Pyruvate + L-Lysine + H+ in the cytosol_0. N2 D 1 carboxylethyl L lysine NADP plus oxidoreductase L lysine forming (EC 1.5.1.16), encoded by WP_003900159.1 or BKU49_RS02575.

Subsystem: Lysine degradation